guanine and guanosine salvage in an organism or community that the file does not name
Subsystem of Mada106 (Talon-Jost/SynCom), a genome-scale metabolic model of an organism or community that the file does not name. It holds 18 reactions and 2 genes.

- Phosphate + Adenosine <-> Adenine + Ribose 1-phosphate in the cytosol. Adenosine:phosphate alpha-D-ribosyltransferase (EC 2.4.2.1), encoded by gnl_DSMZ_unitig_0_quiver_consensus_2342958_2343749. KEGG R01561; MetaNetX MNXR103343.
- PRPP + Adenine -> PPi + H+ + AMP in the cytosol. AMP:diphosphate phospho-D-ribosyltransferase (EC 2.4.2.8), no gene assigned. KEGG R00190; MetaNetX MNXR95482.
- Phosphate + Deoxyadenosine <-> Adenine + deoxyribose-1-phosphate in the cytosol. Deoxyadenosine:orthophosphate ribosyltransferase (EC 2.4.2.1), encoded by gnl_DSMZ_unitig_0_quiver_consensus_2342958_2343749. KEGG R02557; MetaNetX MNXR103344.
- Phosphate + Deoxyguanosine <-> Guanine + deoxyribose-1-phosphate in the cytosol. Deoxyguanosine:orthophosphate ribosyltransferase (EC 2.4.2.2, 2.4.2.4), encoded by gnl_DSMZ_unitig_0_quiver_consensus_2342958_2343749 or gnl_DSMZ_unitig_0_quiver_consensus_2350440_2349277. KEGG R01969; MetaNetX MNXR103346.
- PRPP + Guanine -> PPi + H+ + GMP in the cytosol. GMP:diphosphate 5-phospho-alpha-D-ribosyltransferase (EC 2.4.2.8), no gene assigned. KEGG R01229; MetaNetX MNXR100409.
- Phosphate + Guanosine <-> Ribose 1-phosphate + Guanine in the cytosol. guanosine:phosphate alpha-D-ribosyltransferase (EC 2.4.2.1), encoded by gnl_DSMZ_unitig_0_quiver_consensus_2342958_2343749. KEGG R02147; MetaNetX MNXR103345.
- Phosphate + Inosine <-> Ribose 1-phosphate + HYXN in the cytosol. inosine:phosphate alpha-D-ribosyltransferase (EC 2.4.2.1), encoded by gnl_DSMZ_unitig_0_quiver_consensus_2342958_2343749. KEGG R01863; MetaNetX MNXR103347.
- PRPP + HYXN -> PPi + H+ + IMP in the cytosol. IMP:diphosphate phospho-D-ribosyltransferase (EC 2.4.2.8), no gene assigned. KEGG R01132; MetaNetX MNXR100752.
- Phosphate + Deoxyinosine <-> HYXN + deoxyribose-1-phosphate in the cytosol. Deoxyinosine:orthophosphate ribosyltransferase (EC 2.4.2.2, 2.4.2.4), encoded by gnl_DSMZ_unitig_0_quiver_consensus_2342958_2343749 or gnl_DSMZ_unitig_0_quiver_consensus_2350440_2349277. KEGG R02748; MetaNetX MNXR103348.
- Phosphate + Deoxyuridine <-> Uracil + deoxyribose-1-phosphate in the cytosol. deoxyuridine:orthophosphate 2-deoxy-D-ribosyltransferase (EC 2.4.2.2, 2.4.2.4), encoded by gnl_DSMZ_unitig_0_quiver_consensus_2342958_2343749 or gnl_DSMZ_unitig_0_quiver_consensus_2350440_2349277. KEGG R02484; MetaNetX MNXR97818.
- Phosphate + Nebularine <-> Ribose 1-phosphate + Purine in the cytosol. purine-nucleoside:phosphate ribosyltransferase (EC 2.4.2.1), encoded by gnl_DSMZ_unitig_0_quiver_consensus_2342958_2343749. KEGG R08368; MetaNetX MNXR103350.
- Phosphate + N-Ribosylnicotinamide -> H+ + Ribose 1-phosphate + Nicotinamide in the cytosol. N-Ribosylnicotinamide:orthophosphate ribosyltransferase (EC 2.4.2.1), encoded by gnl_DSMZ_unitig_0_quiver_consensus_2342958_2343749. KEGG R02294; MetaNetX MNXR103048.
- Phosphate + Nicotinate D-ribonucleoside -> H+ + Ribose 1-phosphate + Niacin in the cytosol. Nicotinate D-ribonucleoside:orthophosphate ribosyltransferase (EC 2.4.2.1), encoded by gnl_DSMZ_unitig_0_quiver_consensus_2342958_2343749. KEGG R02295; MetaNetX MNXR102011.
- Phosphate + Xanthosine -> Ribose 1-phosphate + XAN in the cytosol. Xanthosine:orthophosphate ribosyltransferase (EC 2.4.2.1), encoded by gnl_DSMZ_unitig_0_quiver_consensus_2342958_2343749. KEGG R02297; MetaNetX MNXR103349.
- PRPP + XAN -> PPi + H+ + XMP in the cytosol. XMP:pyrophosphate phosphoribosyltransferase (EC 2.4.2.8), no gene assigned. KEGG R02142; MetaNetX MNXR105243.
- PRPP + Mercaptopurine <-> PPi + 6-Thioinosine 5'-monophosphate in the cytosol. 6-thioinosine 5'-monophosphate:diphosphate phospho-D-ribosyltransferase (EC 2.4.2.8), no gene assigned. KEGG R08237; MetaNetX MNXR95099.
- PRPP + 6-Methylmercaptopurine -> PPi + 6-Methylthioinosine-5'-monophosphate in the cytosol. 6-methylthiopurine 5'-monophosphate ribonucleotide:diphosphate phospho-D-ribosyltransferase (EC 2.4.2.8), no gene assigned. KEGG R08238; MetaNetX MNXR111796.
- PRPP + Thioguanine <-> PPi + 6-Thioguanosine monophosphate in the cytosol. 6-thioguanosine monophosphate:diphosphate phospho-D-ribosyltransferase (EC 2.4.2.8), no gene assigned. KEGG R08245; MetaNetX MNXR104799.

Genes: gnl_DSMZ_unitig_0_quiver_consensus_2342958_2343749, gnl_DSMZ_unitig_0_quiver_consensus_2350440_2349277